Path2Models BMID000000140473: Butirosin and neomycin biosynthesis
Organism: Alicycliphilus denitrificans (strain JCM 14587 / BC)
3 reactions and 7 genes.
The model assigns no subsystems; reactions are grouped by the KEGG pathway of their KEGG reaction, so a group may be only a fragment of its pathway. Arrows are two-way because the pipeline did not curate directions.

- H(+) + beta-D-glucose 6-phosphate(2-) + ADP <-> ATP + D-glucopyranose in the intracellular. ATP:D-glucose 6-phosphotransferase (EC 2.7.1.1, 2.7.1.2), encoded by Alide_0598.
- 2 H(+) + flavin mononucleotide + NADPH <-> FMNH2 + NADP(+) in the intracellular. FMNH2:NADP+ oxidoreductase (EC 1.5.1.-, 1.5.1.29, 1.5.1.38, 1.5.1.39), encoded by Alide_1801 or MetaCyc_GHGY_47_MONOMER or MetaCyc_GHGY_2487_MONOMER.
- 2 H(+) + NADH(2-) + flavin mononucleotide <-> FMNH2 + NAD(+) in the intracellular. FMNH2:NAD+ oxidoreductase (EC 1.5.1.-, 1.5.1.29, 1.5.1.39, 1.5.1.41, 1.5.1.42), encoded by Alide_1801 or MetaCyc_GHGY_44_MONOMER or MetaCyc_GHGY_3011_MONOMER or MetaCyc_GHGY_3355_MONOMER.